faecalibacterium_taiwanense (brovolia/bacmodel): succinate to cytochrome bd oxidase electron transfer
Organism: Faecalibacterium taiwanense
7 reactions.

- Fumarate + Menaquinol 8 → Succinate + Menaquinone 8 in the cytosol. fumarate reductase (EC 1.3.5.1), no gene assigned.
- Succinate + Ubiquinone-8 → Fumarate + Ubiquinol-8 in the cytosol. fumarate reductase complex (i.e. FRD, involved in anaerobic respiration, repressed in aerobic respiration) (EC 1.3.5.1), no gene assigned.
- Fumarate + 2-Demethylmenaquinol 8 → Succinate + 2-Demethylmenaquinone 8 in the cytosol. fumarate reductase (EC 1.3.5.1), no gene assigned.
- Succinate + Ubiquinone-6 → Fumarate + Ubiquinol-6 in the cytosol. Succinic dehydrogenase (EC 1.3.5.1), no gene assigned.
- Fumarate + Menaquinol6 → Succinate + Menaquinone6 in the cytosol. fumarate reductase (EC 1.3.5.1), no gene assigned.
- Fumarate [cytosol] + mql7 [extracellular space] ⇌ Succinate [cytosol] + Menaquinone 7 [extracellular space]. succinate dehydrogenase (menaquinol 7:0 proton) (EC 1.3.5.1), no gene assigned.
- Fumarate [cytosol] + methymenaquinol 7 [extracellular space] → Succinate [cytosol] + methylmenaquinone 7 [extracellular space]. succinate dehydrogenase (methylmenaquinol 7: 0proton) (EC 1.3.5.1), no gene assigned.